Biosynthesis of secondary metabolites - Dolichospermum flos-aquae (part 3 of 3)
KEGG pathway dfs01110
Organism: Dolichospermum flos-aquae (Prokaryotes > Bacteria > Cyanobacteriota > Dolichospermum)
Projected from a reference pathway through KEGG orthologs, so not all of it need apply to this organism.

[Further reactions]
- 2-Oxo-5-methylthiopentanoic acid <=> Homomethionine. 2-Oxo-5-methylthiopentanoic acid + L-Amino acid <=> Homomethionine + 2-Oxo acid (R08622, EC 2.6.1.-). Catalysed by branched-chain amino acid aminotransferase: HGD76_14685.
- 2-Phospho-D-glycerate <=> Phosphoenolpyruvate. 2-Phospho-D-glycerate <=> Phosphoenolpyruvate + H2O (R00658, EC 4.2.1.11). Catalysed by enolase 1/2/3: eno (HGD76_16220).
- 2-Phospho-D-glycerate <=> 3-Phospho-D-glycerate (R01518, EC 5.4.2.12). Catalysed by 2,3-bisphosphoglycerate-independent phosphoglycerate mutase: HGD76_06850.
- Ammonia <=> L-Glutamine. L-Glutamine + H2O <=> L-Glutamate + Ammonia (R00256, EC 3.5.1.2, 6.3.5.5). Catalysed by glutaminase: HGD76_17595; carbamoyl-phosphate synthase large subunit: carB; carbamoyl-phosphate synthase small subunit: carA; phosphoribosylformylglycinamidine synthase subunit PurQ / glutaminase: purQ (HGD76_20520).
- L-Proline <=> (S)-1-Pyrroline-5-carboxylate. L-Proline + NAD+ <=> (S)-1-Pyrroline-5-carboxylate + NADH + H+ (R01248, EC 1.5.1.2). Catalysed by pyrroline-5-carboxylate reductase: proC (HGD76_12290).
- L-Proline <=> (S)-1-Pyrroline-5-carboxylate. L-Proline + NADP+ <=> (S)-1-Pyrroline-5-carboxylate + NADPH + H+ (R01251, EC 1.5.1.2). Catalysed by pyrroline-5-carboxylate reductase: proC.
- L-Proline <=> (S)-1-Pyrroline-5-carboxylate. L-Proline + Quinone <=> (S)-1-Pyrroline-5-carboxylate + Hydroquinone (R01253, EC 1.5.5.2). Catalysed by RHH-type transcriptional regulator, proline utilization regulon repressor / proline dehydrogenase / delta 1-pyrroline-5-carboxylate dehydrogenase: pruA (HGD76_22625).
- ATP + Glycerol <=> ADP + sn-Glycerol 3-phosphate (R00847, EC 2.7.1.30). Catalysed by glycerol kinase: HGD76_01360.
- Links 1-Acylglycerol and Glycerol. 1-Acylglycerol + H2O <=> Glycerol + Fatty acid (R01351, EC 3.1.1.23). Catalysed by acylglycerol lipase: HGD76_10685.
- Links D-Glyceraldehyde and D-Glycerate. D-Glyceraldehyde + NAD+ + H2O <=> D-Glycerate + NADH + H+ (R01752, EC 1.2.1.3). Catalysed by aldehyde dehydrogenase (NAD+): HGD76_22405.
- Links Triacylglycerol and 1,2-Diacyl-sn-glycerol. Triacylglycerol + H2O <=> 1,2-Diacyl-sn-glycerol + Fatty acid (R02250, EC 3.1.1.3). Catalysed by triacylglycerol lipase: HGD76_16305.
- Phosphatidate <=> CDP-diacylglycerol. CTP + Phosphatidate <=> Diphosphate + CDP-diacylglycerol (R01799, EC 2.7.7.41). Catalysed by phosphatidate cytidylyltransferase: HGD76_17565.
- Phosphatidate <=> 1-Acyl-sn-glycerol 3-phosphate. Phosphatidate + CoA <=> 1-Acyl-sn-glycerol 3-phosphate + Acyl-CoA (R02241, EC 2.3.1.51). Catalysed by 1-acyl-sn-glycerol-3-phosphate acyltransferase: HGD76_04295.
- 1,2-Diacyl-sn-glycerol <=> Phosphatidate. ATP + 1,2-Diacyl-sn-glycerol <=> ADP + Phosphatidate (R02240, EC 2.7.1.107). Catalysed by diacylglycerol kinase (ATP): HGD76_03470.
- Links Triacylglycerol and 1,2-Diacyl-sn-glycerol. Triacylglycerol + CoA <=> 1,2-Diacyl-sn-glycerol + Acyl-CoA (R02251, EC 2.3.1.20). Catalysed by diacylglycerol/phytol O-acyltransferase: HGD76_11735.
- Links 1,2-Diacyl-sn-glycerol and Sulfoquinovosyldiacylglycerol. UDP-6-sulfoquinovose + 1,2-Diacyl-sn-glycerol <=> Sulfoquinovosyldiacylglycerol + UDP (R06867). Catalysed by sulfoquinovosyltransferase: HGD76_02720.
- ADP <=> ATP. ATP + NDP <=> ADP + Nucleoside triphosphate (R00331, EC 2.7.4.6). Catalysed by nucleoside-diphosphate kinase: ndk (HGD76_16905).
- L-Glutamate 5-semialdehyde <=> L-Glutamyl 5-phosphate. L-Glutamate 5-semialdehyde + Orthophosphate + NADP+ <=> L-Glutamyl 5-phosphate + NADPH + H+ (R03313, EC 1.2.1.41). Catalysed by glutamate-5-semialdehyde dehydrogenase: HGD76_01460, HGD76_06700.
- N-Acetyl-L-glutamate 5-semialdehyde <=> N-Acetyl-L-glutamate 5-phosphate. N-Acetyl-L-glutamate 5-semialdehyde + Orthophosphate + NADP+ <=> N-Acetyl-L-glutamate 5-phosphate + NADPH + H+ (R03443, EC 1.2.1.38). Catalysed by N-acetyl-gamma-glutamyl-phosphate reductase: HGD76_16225.
- N-Methylputrescine <=> 1-Methylpyrrolinium. N-Methylputrescine + Oxygen + H+ <=> 1-Methylpyrrolinium + Hydrogen peroxide + Ammonia (R04027, EC 1.4.3.21). Catalysed by primary-amine oxidase: HGD76_23610.
- sn-Glycerol 3-phosphate <=> Glycerone phosphate. sn-Glycerol 3-phosphate + NAD+ <=> Glycerone phosphate + NADH + H+ (R00842, EC 1.1.1.94). Catalysed by glycerol-3-phosphate dehydrogenase (NAD(P)+): HGD76_13900.
- sn-Glycerol 3-phosphate <=> Glycerone phosphate. sn-Glycerol 3-phosphate + NADP+ <=> Glycerone phosphate + NADPH + H+ (R00844, EC 1.1.1.94). Catalysed by glycerol-3-phosphate dehydrogenase (NAD(P)+): HGD76_13900.
- sn-Glycerol 3-phosphate <=> 1-Acyl-sn-glycerol 3-phosphate. Acyl phosphate + sn-Glycerol 3-phosphate <=> 1-Acyl-sn-glycerol 3-phosphate + Orthophosphate (R12241, EC 2.3.1.275). Catalysed by acyl phosphate:glycerol-3-phosphate acyltransferase: plsY (HGD76_05325).
- D-Ribulose 5-phosphate <=> D-Xylulose 5-phosphate (R01529, EC 5.1.3.1). Catalysed by ribulose-phosphate 3-epimerase: HGD76_04075.
- 2-Polyprenyl-6-methoxyphenol <=> 2-Polyprenyl-6-methoxy-1,4-benzoquinone. 2-Polyprenyl-6-methoxyphenol + Oxygen <=> 2-Polyprenyl-6-methoxy-1,4-benzoquinone + H2O (R08773, EC 1.14.13.-). Catalysed by 2-octaprenyl-6-methoxyphenol hydroxylase: HGD76_06140.
- D-Fructose 6-phosphate <=> D-Fructose 1,6-bisphosphate. ATP + D-Fructose 6-phosphate <=> ADP + D-Fructose 1,6-bisphosphate (R00756, EC 2.7.1.11). Catalysed by ATP-dependent phosphofructokinase / diphosphate-dependent phosphofructokinase: HGD76_13380.
- D-Fructose 1,6-bisphosphate <=> Glycerone phosphate + D-Glyceraldehyde 3-phosphate (R01068, EC 4.1.2.13). Catalysed by fructose-bisphosphate aldolase, class II: fba (HGD76_08800).
- D-Glyceraldehyde 3-phosphate <=> Glycerone phosphate (R01015, EC 5.3.1.1). Catalysed by triosephosphate isomerase (TIM): HGD76_20805.
- D-Glyceraldehyde 3-phosphate <=> 3-Phospho-D-glyceroyl phosphate. D-Glyceraldehyde 3-phosphate + Orthophosphate + NAD+ <=> 3-Phospho-D-glyceroyl phosphate + NADH + H+ (R01061, EC 1.2.1.12, 1.2.1.59). Catalysed by glyceraldehyde 3-phosphate dehydrogenase (phosphorylating): gap (HGD76_22720); glyceraldehyde-3-phosphate dehydrogenase (NAD(P)+) (phosphorylating): HGD76_19170.
- D-Glyceraldehyde 3-phosphate <=> 3-Phospho-D-glyceroyl phosphate. D-Glyceraldehyde 3-phosphate + Orthophosphate + NADP+ <=> 3-Phospho-D-glyceroyl phosphate + NADPH + H+ (R01063, EC 1.2.1.59). Catalysed by glyceraldehyde-3-phosphate dehydrogenase (NAD(P)+) (phosphorylating): HGD76_19170.
- D-Glyceraldehyde 3-phosphate + D-Fructose 6-phosphate <=> D-Erythrose 4-phosphate + D-Xylulose 5-phosphate. D-Fructose 6-phosphate + D-Glyceraldehyde 3-phosphate <=> D-Erythrose 4-phosphate + D-Xylulose 5-phosphate (R01067, EC 2.2.1.1). Catalysed by transketolase: tkt (HGD76_05970).
- D-Glyceraldehyde 3-phosphate + Sedoheptulose 7-phosphate <=> D-Xylulose 5-phosphate + D-Ribose 5-phosphate. Sedoheptulose 7-phosphate + D-Glyceraldehyde 3-phosphate <=> D-Ribose 5-phosphate + D-Xylulose 5-phosphate (R01641, EC 2.2.1.1). Catalysed by transketolase: tkt.
- D-Ribose 5-phosphate <=> 5-Phospho-alpha-D-ribose 1-diphosphate. ATP + D-Ribose 5-phosphate <=> AMP + 5-Phospho-alpha-D-ribose 1-diphosphate (R01049, EC 2.7.6.1). Catalysed by ribose-phosphate pyrophosphokinase: HGD76_08330.
- D-Ribose 5-phosphate <=> D-Ribulose 5-phosphate (R01056, EC 5.3.1.6). Catalysed by ribose 5-phosphate isomerase A: rpiA (HGD76_08305).
- D-Glyceraldehyde 3-phosphate + Sedoheptulose 7-phosphate <=> D-Erythrose 4-phosphate + D-Fructose 6-phosphate. Sedoheptulose 7-phosphate + D-Glyceraldehyde 3-phosphate <=> D-Erythrose 4-phosphate + D-Fructose 6-phosphate (R08575, EC 2.2.1.2). Catalysed by transaldolase: HGD76_16505, HGD76_22735.
- D-Fructose 6-phosphate <=> D-Fructose 1,6-bisphosphate. D-Fructose 1,6-bisphosphate + H2O <=> D-Fructose 6-phosphate + Orthophosphate (R00762, EC 3.1.3.11). Catalysed by fructose-1,6-bisphosphatase I: fbp (HGD76_09805); fructose-1,6-bisphosphatase II / sedoheptulose-1,7-bisphosphatase: glpX (HGD76_22780).
- D-Fructose 6-phosphate <=> D-Fructose 1,6-bisphosphate. Diphosphate + D-Fructose 6-phosphate <=> Orthophosphate + D-Fructose 1,6-bisphosphate (R00764, EC 2.7.1.90). Catalysed by ATP-dependent phosphofructokinase / diphosphate-dependent phosphofructokinase: HGD76_13380.
- 2-Oxoadipate <=> Glutaryl-CoA. 2-Oxoadipate + CoA + NAD+ <=> Glutaryl-CoA + CO2 + NADH + H+ (R01933, EC 1.2.1.-). Catalysed by dihydrolipoyl dehydrogenase: lpdA.
- Indole <=> L-Tryptophan. L-Serine + Indole <=> L-Tryptophan + H2O (R00674, EC 4.2.1.20). Catalysed by tryptophan synthase alpha chain: trpA; tryptophan synthase beta chain: trpB.
- L-Arginine <=> Agmatine. L-Arginine <=> Agmatine + CO2 (R00566, EC 4.1.1.19). Catalysed by arginine decarboxylase: speA (HGD76_16900).
- Agmatine <=> Putrescine. Agmatine + H2O <=> Putrescine + Urea (R01157, EC 3.5.3.11). Catalysed by agmatinase: HGD76_14105.
- Isocitrate <=> Oxalosuccinate. Isocitrate + NADP+ <=> Oxalosuccinate + NADPH + H+ (R01899, EC 1.1.1.42). Catalysed by isocitrate dehydrogenase: HGD76_04760.
- Oxalosuccinate <=> 2-Oxoglutarate. Oxalosuccinate <=> 2-Oxoglutarate + CO2 (R00268, EC 1.1.1.42). Catalysed by isocitrate dehydrogenase: HGD76_04760.
- alpha-D-Glucose 6-phosphate <=> beta-D-Glucose 6-phosphate (R02739, EC 5.3.1.9). Catalysed by glucose-6-phosphate isomerase: HGD76_04445.
- beta-D-Glucose 6-phosphate <=> D-Glucono-1,5-lactone 6-phosphate. beta-D-Glucose 6-phosphate + NADP+ <=> D-Glucono-1,5-lactone 6-phosphate + NADPH + H+ (R02736, EC 1.1.1.363, 1.1.1.49). Catalysed by glucose-6-phosphate 1-dehydrogenase: HGD76_09800.
- D-Glucono-1,5-lactone 6-phosphate <=> 6-Phospho-D-gluconate. D-Glucono-1,5-lactone 6-phosphate + H2O <=> 6-Phospho-D-gluconate (R02035, EC 3.1.1.31). Catalysed by 6-phosphogluconolactonase: pgl (HGD76_02805).
- 6-Phospho-D-gluconate <=> D-Ribulose 5-phosphate. 6-Phospho-D-gluconate + NADP+ <=> D-Ribulose 5-phosphate + CO2 + NADPH + H+ (R01528, EC 1.1.1.44). Catalysed by 6-phosphogluconate dehydrogenase: gndA (HGD76_18075).
- 6-Phospho-D-gluconate <=> D-Ribulose 5-phosphate. 6-Phospho-D-gluconate + NAD+ <=> D-Ribulose 5-phosphate + CO2 + NADH + H+ (R10221, EC 1.1.1.343). Catalysed by 6-phosphogluconate dehydrogenase: gndA.
- beta-D-Glucose 6-phosphate <=> D-Glucono-1,5-lactone 6-phosphate. beta-D-Glucose 6-phosphate + NAD+ <=> D-Glucono-1,5-lactone 6-phosphate + NADH + H+ (R10907, EC 1.1.1.363). Catalysed by glucose-6-phosphate 1-dehydrogenase: HGD76_09800.
- alpha-D-Glucose 6-phosphate <=> beta-D-Fructose 6-phosphate (R02740, EC 5.3.1.9). Catalysed by glucose-6-phosphate isomerase: HGD76_04445.
- alpha-D-Glucose 6-phosphate <=> D-Fructose 6-phosphate (R13199, EC 5.3.1.9). Catalysed by glucose-6-phosphate isomerase: HGD76_04445.
- D-Glucose 6-phosphate <=> D-Glucose. ATP + D-Glucose <=> ADP + D-Glucose 6-phosphate (R00299, EC 2.7.1.2). Catalysed by glucokinase: HGD76_14655; glucokinase: HGD76_09100, HGD76_14985.
- D-Glucose 6-phosphate <=> D-Fructose 6-phosphate (R00771, EC 5.3.1.9). Catalysed by glucose-6-phosphate isomerase: HGD76_04445.
- 1D-myo-Inositol 3-phosphate <=> myo-Inositol. 1D-myo-Inositol 3-phosphate + H2O <=> myo-Inositol + Orthophosphate (R01187, EC 3.1.3.25). Catalysed by myo-inositol-1(or 4)-monophosphatase: HGD76_00555, HGD76_21820.
- Starch <=> D-Glucose 1-phosphate. Starch + Orthophosphate <=> Amylose + D-Glucose 1-phosphate (R02111, EC 2.4.1.1). Catalysed by glycogen phosphorylase: HGD76_22145; 4-alpha-glucanotransferase: malQ (HGD76_17545).
- Starch <=> Maltose + Dextrin. Starch <=> Dextrin + Maltose (R02112, EC 3.2.1.133). Catalysed by cyclomaltodextrinase / maltogenic alpha-amylase / neopullulanase: HGD76_03970, HGD76_09035.
- Maltodextrin <=> Maltose. Maltodextrin + H2O <=> Maltose (R11262, EC 3.2.1.133). Catalysed by cyclomaltodextrinase / maltogenic alpha-amylase / neopullulanase: HGD76_03970, HGD76_09035.
- L-Homoserine <=> O-Succinyl-L-homoserine. Succinyl-CoA + L-Homoserine <=> CoA + O-Succinyl-L-homoserine (R01777, EC 2.3.1.46). Catalysed by homoserine O-acetyltransferase/O-succinyltransferase: metX (HGD76_00945).
- Succinate <=> Succinyl-CoA. ATP + Succinate + CoA <=> ADP + Orthophosphate + Succinyl-CoA (R00405, EC 6.2.1.5). Catalysed by succinyl-CoA synthetase alpha subunit: HGD76_05355; succinyl-CoA synthetase beta subunit: HGD76_05365.
- Succinate <=> Fumarate. Quinone + Succinate <=> Hydroquinone + Fumarate (R02164, EC 1.3.5.1). Catalysed by succinate dehydrogenase flavoprotein subunit: HGD76_11245; succinate dehydrogenase iron-sulfur subunit: HGD76_15640; succinate dehydrogenase cytochrome b subunit: HGD76_05955.
- L-Threonine <=> 2-Oxobutanoate. L-Threonine <=> 2-Oxobutanoate + Ammonia (R00996, EC 4.3.1.19). Catalysed by threonine dehydratase: ilvA.
- (2'S)-Deoxymyxol 2'-alpha-L-fucoside <=> (3R,2'S)-Myxol 2'-alpha-L-fucoside (R07556, EC 1.14.13.-). Catalysed by beta-carotene hydroxylase: HGD76_05270.
- Geranyl diphosphate <=> all-trans-Nonaprenyl diphosphate. Geranyl diphosphate + 7 Isopentenyl diphosphate <=> all-trans-Nonaprenyl diphosphate + 7 Diphosphate (R09250, EC 2.5.1.84). Catalysed by all-trans-nonaprenyl-diphosphate synthase: sds.
- beta-Carotene <=> Echinenone (R12179). Catalysed by beta-carotene ketolase (CrtO type): HGD76_18295.
- Links Echinenone and 3'-Hydroxyechinenone. Echinenone + 2 Reduced ferredoxin + H+ + Oxygen <=> 3'-Hydroxyechinenone + 2 Oxidized ferredoxin + H2O (R07561, EC 1.14.13.-). Catalysed by beta-carotene hydroxylase: HGD76_05270.
- Echinenone <=> Canthaxanthin (R12180). Catalysed by beta-carotene ketolase (CrtO type): HGD76_18295.
- Zeaxanthin <=> Zeaxanthin diglucoside. Zeaxanthin + 2 UDP-glucose <=> Zeaxanthin diglucoside + 2 UDP (R07574, EC 2.4.1.276). Catalysed by zeaxanthin glucosyltransferase: HGD76_11450.
- Penicillin <=> Penicilloic acid. Penicillin + H2O <=> Penicilloic acid (R06363, EC 3.5.2.6). Catalysed by beta-lactamase class A: HGD76_08170.
- Fe-coproporphyrin III <=> Coproporphyrin III. Fe-coproporphyrin III + 2 H+ <=> Coproporphyrin III + Fe2+ (R11329, EC 4.99.1.9). Catalysed by protoporphyrin/coproporphyrin ferrochelatase: HGD76_01650, HGD76_14145.
- Aminofructose 6-phosphate <=> Iminoerythrose 4-phosphate. Aminofructose 6-phosphate + D-Ribose 5-phosphate <=> Iminoerythrose 4-phosphate + Sedoheptulose 7-phosphate (R06590, EC 2.2.1.1). Catalysed by transketolase: tkt.
- Cadaverine <=> 5-Aminopentanal. Cadaverine + H2O + Oxygen <=> 5-Aminopentanal + Ammonia + Hydrogen peroxide (R06740, EC 1.4.3.21). Catalysed by primary-amine oxidase: HGD76_23610.
- AMP <=> ADP. ATP + AMP <=> 2 ADP (R00127, EC 2.7.4.3). Catalysed by adenylate kinase: HGD76_06540, HGD76_09935.
- IMP <=> 1-(5'-Phosphoribosyl)-5-formamido-4-imidazolecarboxamide. IMP + H2O <=> 1-(5'-Phosphoribosyl)-5-formamido-4-imidazolecarboxamide (R01127, EC 3.5.4.10). Catalysed by phosphoribosylaminoimidazolecarboxamide formyltransferase / IMP cyclohydrolase: purH (HGD76_12470).
- IMP <=> Xanthosine 5'-phosphate. IMP + NAD+ + H2O <=> Xanthosine 5'-phosphate + NADH + H+ (R01130, EC 1.1.1.205). Catalysed by IMP dehydrogenase: HGD76_15120.
- Xanthosine 5'-phosphate <=> Xanthosine. Xanthosine 5'-phosphate + H2O <=> Xanthosine + Orthophosphate (R02719, EC 3.1.3.5). Catalysed by 5'/3'-nucleotidase: surE (HGD76_19805); 5'-nucleotidase / UDP-sugar diphosphatase: HGD76_07000.
- L-Asparagine <=> L-Aspartate. L-Asparagine + H2O <=> L-Aspartate + Ammonia (R00485, EC 3.5.1.1). Catalysed by L-asparaginase: HGD76_22810; L-asparaginase / beta-aspartyl-peptidase: HGD76_20715.
- Sulfate <=> Adenylyl sulfate. ATP + Sulfate <=> Diphosphate + Adenylyl sulfate (R00529, EC 2.7.7.4). Catalysed by sulfate adenylyltransferase: sat (HGD76_07445).
- L-Asparagine <=> L-Aspartate. ATP + L-Aspartate + L-Glutamine + H2O <=> AMP + Diphosphate + L-Asparagine + L-Glutamate (R00578, EC 6.3.5.4). Catalysed by asparagine synthase (glutamine-hydrolysing): asnB (HGD76_08625).
- Ethanol <=> Acetaldehyde. Ethanol + NAD+ <=> Acetaldehyde + NADH + H+ (R00754, EC 1.1.1.1). Catalysed by S-(hydroxymethyl)glutathione dehydrogenase / alcohol dehydrogenase: HGD76_12720.
- 5-Phosphoribosylamine <=> 5-Phospho-alpha-D-ribose 1-diphosphate. 5-Phosphoribosylamine + Diphosphate + L-Glutamate <=> L-Glutamine + 5-Phospho-alpha-D-ribose 1-diphosphate + H2O (R01072, EC 2.4.2.14). Catalysed by amidophosphoribosyltransferase: HGD76_07225.
- L-Leucine <=> 4-Methyl-2-oxopentanoate. L-Leucine + 2-Oxoglutarate <=> 4-Methyl-2-oxopentanoate + L-Glutamate (R01090, EC 2.6.1.42). Catalysed by branched-chain amino acid aminotransferase: HGD76_14685.
- beta-D-Glucose <=> beta-D-Glucose 6-phosphate. ATP + beta-D-Glucose <=> ADP + beta-D-Glucose 6-phosphate (R01600, EC 2.7.1.2). Catalysed by glucokinase: HGD76_14655; glucokinase: HGD76_09100, HGD76_14985.
- alpha-D-Glucose <=> alpha-D-Glucose 6-phosphate. ATP + alpha-D-Glucose <=> ADP + alpha-D-Glucose 6-phosphate (R01786, EC 2.7.1.2). Catalysed by glucokinase: HGD76_14655; glucokinase: HGD76_09100, HGD76_14985.
- N-Acetylornithine <=> N-Acetyl-L-glutamate 5-semialdehyde. N-Acetylornithine + 2-Oxoglutarate <=> N-Acetyl-L-glutamate 5-semialdehyde + L-Glutamate (R02283, EC 2.6.1.11). Catalysed by acetylornithine/N-succinyldiaminopimelate aminotransferase: HGD76_05815.
- Bilirubin <=> Biliverdin. Bilirubin + NAD+ <=> Biliverdin + NADH + H+ (R02391, EC 1.3.1.24). Catalysed by biliverdin reductase: HGD76_20120.
- Bilirubin <=> Biliverdin. Bilirubin + NADP+ <=> Biliverdin + NADPH + H+ (R02393, EC 1.3.1.24). Catalysed by biliverdin reductase: HGD76_20120.
- 5-Phosphoribosylamine <=> 5'-Phosphoribosylglycinamide. ATP + 5-Phosphoribosylamine + Glycine <=> ADP + Orthophosphate + 5'-Phosphoribosylglycinamide (R04144, EC 6.3.4.13). Catalysed by phosphoribosylamine---glycine ligase: purD (HGD76_11640).
- 5'-Phosphoribosylglycinamide <=> 5'-Phosphoribosyl-N-formylglycinamide. 10-Formyltetrahydrofolate + 5'-Phosphoribosylglycinamide <=> Tetrahydrofolate + 5'-Phosphoribosyl-N-formylglycinamide (R04325, EC 2.1.2.2). Catalysed by phosphoribosylglycinamide formyltransferase 1: HGD76_20645.
- 5'-Phosphoribosyl-N-formylglycinamide <=> 2-(Formamido)-N1-(5'-phosphoribosyl)acetamidine. ATP + 5'-Phosphoribosyl-N-formylglycinamide + L-Glutamine + H2O <=> ADP + Orthophosphate + 2-(Formamido)-N1-(5'-phosphoribosyl)acetamidine + L-Glutamate (R04463, EC 6.3.5.3). Catalysed by phosphoribosylformylglycinamidine synthase subunit PurS: purS (HGD76_20515); phosphoribosylformylglycinamidine synthase subunit PurQ / glutaminase: purQ; phosphoribosylformylglycinamidine synthase subunit PurL: purL (HGD76_07230).
- 2-(Formamido)-N1-(5'-phosphoribosyl)acetamidine <=> Aminoimidazole ribotide. ATP + 2-(Formamido)-N1-(5'-phosphoribosyl)acetamidine <=> ADP + Orthophosphate + Aminoimidazole ribotide (R04208, EC 6.3.3.1). Catalysed by phosphoribosylformylglycinamidine cyclo-ligase: HGD76_02860.
- Aminoimidazole ribotide <=> 5-Carboxyamino-1-(5-phospho-D-ribosyl)imidazole. ATP + Aminoimidazole ribotide + HCO3- <=> ADP + Orthophosphate + 5-Carboxyamino-1-(5-phospho-D-ribosyl)imidazole (R07404, EC 6.3.4.18). Catalysed by 5-(carboxyamino)imidazole ribonucleotide synthase: HGD76_14295.
- 5-Carboxyamino-1-(5-phospho-D-ribosyl)imidazole <=> 1-(5-Phospho-D-ribosyl)-5-amino-4-imidazolecarboxylate (R07405, EC 5.4.99.18). Catalysed by 5-(carboxyamino)imidazole ribonucleotide mutase: purE (HGD76_02900).
- 1-(5-Phospho-D-ribosyl)-5-amino-4-imidazolecarboxylate <=> 1-(5'-Phosphoribosyl)-5-amino-4-(N-succinocarboxamide)-imidazole. ATP + 1-(5-Phospho-D-ribosyl)-5-amino-4-imidazolecarboxylate + L-Aspartate <=> ADP + Orthophosphate + 1-(5'-Phosphoribosyl)-5-amino-4-(N-succinocarboxamide)-imidazole (R04591, EC 6.3.2.6). Catalysed by phosphoribosylaminoimidazole-succinocarboxamide synthase: HGD76_21440.
- 1-(5'-Phosphoribosyl)-5-amino-4-(N-succinocarboxamide)-imidazole <=> 1-(5'-Phosphoribosyl)-5-amino-4-imidazolecarboxamide. 1-(5'-Phosphoribosyl)-5-amino-4-(N-succinocarboxamide)-imidazole <=> Fumarate + 1-(5'-Phosphoribosyl)-5-amino-4-imidazolecarboxamide (R04559, EC 4.3.2.2). Catalysed by adenylosuccinate lyase: HGD76_01665.
- 1-(5'-Phosphoribosyl)-5-amino-4-imidazolecarboxamide <=> 1-(5'-Phosphoribosyl)-5-formamido-4-imidazolecarboxamide. 10-Formyltetrahydrofolate + 1-(5'-Phosphoribosyl)-5-amino-4-imidazolecarboxamide <=> Tetrahydrofolate + 1-(5'-Phosphoribosyl)-5-formamido-4-imidazolecarboxamide (R04560, EC 2.1.2.3). Catalysed by phosphoribosylaminoimidazolecarboxamide formyltransferase / IMP cyclohydrolase: purH.
- 5'-Phosphoribosylglycinamide <=> 5'-Phosphoribosyl-N-formylglycinamide. Formate + ATP + 5'-Phosphoribosylglycinamide <=> ADP + Orthophosphate + 5'-Phosphoribosyl-N-formylglycinamide (R06974, EC 6.3.1.21). Catalysed by phosphoribosylglycinamide formyltransferase 2: purT (HGD76_15480).
- Chlorophyllide <=> Protochlorophyllide. Chlorophyllide + NADP+ <=> Protochlorophyllide + NADPH + H+ (R03845, EC 1.3.1.33). Catalysed by protochlorophyllide reductase: HGD76_09195.
- Chlorophyllide <=> Protochlorophyllide. Chlorophyllide + Oxidized ferredoxin + 2 ADP + 2 Orthophosphate <=> Protochlorophyllide + Reduced ferredoxin + 2 ATP + 2 H2O (R06282, EC 1.3.7.7). Catalysed by light-independent protochlorophyllide reductase subunit L: HGD76_15135; light-independent protochlorophyllide reductase subunit N: HGD76_15150; light-independent protochlorophyllide reductase subunit B: HGD76_15140.
- Chlorophyllide <=> Chlorophyll a. Chlorophyllide + Phytyl diphosphate <=> Chlorophyll a + Diphosphate (R06284, EC 2.5.1.62). Catalysed by chlorophyll/bacteriochlorophyll a synthase: chlG (HGD76_13480).
- Chlorophyllide b <=> Chlorophyll b. Chlorophyllide b + Phytyl diphosphate <=> Chlorophyll b + Diphosphate (R09067, EC 2.5.1.62). Catalysed by chlorophyll/bacteriochlorophyll a synthase: chlG.
- Bacteriochlorophyllide a <=> Geranylgeranyl bacteriochlorophyllide a. Geranylgeranyl diphosphate + Bacteriochlorophyllide a <=> Geranylgeranyl bacteriochlorophyllide a + Diphosphate (R11514, EC 2.5.1.133). Catalysed by chlorophyll/bacteriochlorophyll a synthase: chlG.
- Divinyl chlorophyllide a <=> Divinylprotochlorophyllide. Divinyl chlorophyllide a + NADP+ <=> Divinylprotochlorophyllide + NADPH + H+ (R06286, EC 1.3.1.33). Catalysed by protochlorophyllide reductase: HGD76_09195.
- Lathosterol <=> 7-Dehydrocholesterol. Lathosterol + 2 Ferrocytochrome b5 + Oxygen + 2 H+ <=> 7-Dehydrocholesterol + 2 Ferricytochrome b5 + 2 H2O (R07215, EC 1.14.19.20). Catalysed by Delta7-sterol 5-desaturase: HGD76_15975.
- Diplopterol <=> Squalene. Squalene + H2O <=> Diplopterol (R07323, EC 4.2.1.129). Catalysed by squalene-hopene/tetraprenyl-beta-curcumene cyclase: shc (HGD76_07565).
- Bacteriochlorophyll a <=> Geranylgeranyl bacteriochlorophyllide a. Bacteriochlorophyll a + 3 NADP+ <=> Geranylgeranyl bacteriochlorophyllide a + 3 NADPH + 3 H+ (R11226, EC 1.3.1.111). Catalysed by geranylgeranyl diphosphate/geranylgeranyl-bacteriochlorophyllide a reductase: chlP.
- UDP-glucose <=> D-Glucose 1-phosphate. UTP + D-Glucose 1-phosphate <=> Diphosphate + UDP-glucose (R00289, EC 2.7.7.9). Catalysed by UTP---glucose-1-phosphate uridylyltransferase: HGD76_16895.
- D-Fructose <=> D-Fructose 6-phosphate. ATP + D-Fructose <=> ADP + D-Fructose 6-phosphate (R00760, EC 2.7.1.4). Catalysed by fructokinase: HGD76_11260.
- UDP-glucose <=> Sucrose 6'-phosphate. UDP-glucose + D-Fructose 6-phosphate <=> UDP + Sucrose 6'-phosphate (R00766, EC 2.4.1.14). Catalysed by sucrose-phosphate synthase: HGD76_18580.
- Sucrose 6'-phosphate <=> Sucrose. Sucrose 6'-phosphate + H2O <=> Sucrose + Orthophosphate (R00805, EC 3.1.3.24). Catalysed by sucrose-6-phosphatase: HGD76_01200, HGD76_03985.
- Sucrose <=> D-Fructose. Sucrose + H2O <=> D-Fructose + D-Glucose (R00801, EC 3.2.1.26). Catalysed by beta-fructofuranosidase: HGD76_16290.
- Sucrose <=> UDP-glucose. UDP-glucose + D-Fructose <=> UDP + Sucrose (R00806, EC 2.4.1.13). Catalysed by sucrose synthase: HGD76_13405.
- Links UDP-glucose and UDP-6-sulfoquinovose. UDP-glucose + Sulfite <=> UDP-6-sulfoquinovose + H2O (R05775, EC 3.13.1.1). Catalysed by UDP-sulfoquinovose synthase: HGD76_02715.
- Prephytoene diphosphate <=> all-trans-Phytoene + Diphosphate (R07270, EC 2.5.1.32). Catalysed by 15-cis-phytoene synthase: HGD76_21910.
- Episterol + 2 Ferrocytochrome b5 + Oxygen + 2 H+ <=> 5,7,24(28)-Ergostatrienol + 2 Ferricytochrome b5 + 2 H2O (R07505). Catalysed by Delta7-sterol 5-desaturase: HGD76_15975.
- Enzyme N6-(dihydrolipoyl)lysine + NAD+ <=> Enzyme N6-(lipoyl)lysine + NADH + H+ (R07618, EC 1.8.1.4). Catalysed by dihydrolipoyl dehydrogenase: lpdA.

[Other genes on the map]
- plsX (HGD76_04265): phosphate acyltransferase PlsX [K03621; EC 2.3.1.274]

[Modules complete in this genome]
- Lysine biosynthesis, DAP aminotransferase pathway, aspartate => lysine (M00527)
- Valine/isoleucine biosynthesis, pyruvate => valine / 2-oxobutanoate => isoleucine (M00019)
- Cysteine biosynthesis, serine => cysteine (M00021)
- Tryptophan biosynthesis, chorismate => tryptophan (M00023)
- C10-C20 isoprenoid biosynthesis, bacteria (M00364)
- Pantothenate biosynthesis, valine/L-aspartate => pantothenate (M00119)
- Threonine biosynthesis, aspartate => homoserine => threonine (M00018)
- Heme biosynthesis, plants and bacteria, glutamate => heme (M00121)
- C5 isoprenoid biosynthesis, non-mevalonate pathway (M00096)
- Leucine biosynthesis, 2-oxoisovalerate => 2-oxoisocaproate (M00432)
- dTDP-L-Rha biosynthesis, Glc-1P => dTDP-L-Rha (M00793)
- Phylloquinone biosynthesis, chorismate (+ phytyl-PP) => phylloquinol (M00932)
- Zeaxanthin biosynthesis, lycopene => beta-carotene => zeaxanthin (M01045)

[Related pathways]
- Glycolysis / Gluconeogenesis; Citrate cycle (TCA cycle); Pentose phosphate pathway; Ascorbate and aldarate metabolism; Steroid biosynthesis; Ubiquinone and other terpenoid-quinone biosynthesis; Arginine biosynthesis; Purine metabolism; Alanine, aspartate and glutamate metabolism; Glycine, serine and threonine metabolism; Monobactam biosynthesis; Cysteine and methionine metabolism; Valine, leucine and isoleucine degradation; Valine, leucine and isoleucine biosynthesis; Lysine biosynthesis; Carbapenem biosynthesis; Histidine metabolism; Tryptophan metabolism; Phenylalanine, tyrosine and tryptophan biosynthesis; Novobiocin biosynthesis; Cyanoamino acid metabolism; Starch and sucrose metabolism; Streptomycin biosynthesis; Polyketide sugar unit biosynthesis; Acarbose and validamycin biosynthesis; Glycerolipid metabolism; Glycerophospholipid metabolism; Glyoxylate and dicarboxylate metabolism; Butanoate metabolism; Riboflavin metabolism; Pantothenate and CoA biosynthesis; Porphyrin metabolism; Terpenoid backbone biosynthesis; Carotenoid biosynthesis; Sesquiterpenoid and triterpenoid biosynthesis; Biosynthesis of various antibiotics; Biosynthesis of vancomycin group antibiotics
